Glutamate metabolism in an organism or community that the file does not name
Subsystem of SRR9220554.asm1 (Gibbons-Lab/2021_microbiome_course_data), a genome-scale metabolic model of an organism or community that the file does not name. It holds 7 reactions and 13 genes.
The model file names no subsystems; reactions are grouped by the subsystem or pathway that their identifiers have in BiGG, VMH, KEGG or MetaCyc, so a group may be only a fragment of its pathway.

1. UDP N acetylglucosamine diphosphorylase (UDPACGLP), EC 2.7.7.23
   N-Acetyl-D-glucosamine 1-phosphate + H+ + UTP <=> Diphosphate + UDP-N-acetyl-D-galactosamine  (cytosol)
   Genes: k141_22_29

2. Glutamine synthetase (GLNS), EC 6.3.1.2
   ATP + L-Glutamate + Ammonium => ADP + L-Glutamine + H+ + Phosphate  (cytosol)
   Genes: k141_22_198 or k141_22_375

3. Glutaminase (GLUN), EC 1.4.1.13, 1.4.7.1, 3.5.1.2, 3.5.1.38, 4.3.3.6, 6.3.4.2, 6.3.5.2, 6.3.5.4, 6.3.5.5
   L-Glutamine + H2O => L-Glutamate + Ammonium  (cytosol)
   Genes: k141_14_132 or k141_14_59 or k141_23_100 or k141_23_99 or (k141_11_91 and k141_11_92)

4. Glutamate dehydrogenase  NAD (GLUDxi), EC 1.4.1.2, 1.4.1.3, 1.4.1.4
   L-Glutamate + H2O + NAD+ <=> 2-Oxoglutarate + H+ + NADH + Ammonium  (cytosol)
   Genes: k141_20_31

5. Glutamate dehydrogenase (NADP) (GLUDy), EC 1.4.1.13, 1.4.1.3, 1.4.1.4
   L-Glutamate + H2O + NADP+ <=> 2-Oxoglutarate + H+ + NADPH + Ammonium  (cytosol)
   Genes: k141_20_31 or (k141_14_60 and k141_20_70)

6. Glutamate synthase  NADH2 (GLUSx), EC 1.4.1.14
   2-Oxoglutarate + L-Glutamine + H+ + NADH => 2 L-Glutamate + NAD+  (cytosol)
   Genes: k141_14_59 or k141_14_60 or k141_23_417 or (k141_14_59 and k141_14_60)

7. Glutamate synthase (NADPH) (GLUSy), EC 1.4.1.13
   2-Oxoglutarate + L-Glutamine + H+ + NADPH => 2 L-Glutamate + NADP+  (cytosol)
   Genes: k141_14_59 or k141_14_60 or k141_23_417 or (k141_14_59 and k141_14_60) or (k141_14_60 and k141_20_70)